# Microbial metabolism in diverse environments - Paracoccus pantotrophus (part 2 of 3)
KEGG pathway ppan01120
Organism: Paracoccus pantotrophus (Prokaryotes > Bacteria > Alphaproteobacteria > Paracoccus)
The steps and any description are KEGG's general ones. This genome's genes are matched to them by orthology.

Benzoate degradation, benzoate => catechol / methylbenzoate => methylcatechol (module M00551, partly present)
2. (1R,6S)-1,6-Dihydroxycyclohexa-2,4-diene-1-carboxylate <=> Catechol. (1R,6S)-1,6-Dihydroxycyclohexa-2,4-diene-1-carboxylate + NAD+ <=> Catechol + NADH + CO2 + H+ (R00813, EC 1.3.1.25). Catalysed by dihydroxycyclohexadiene carboxylate dehydrogenase: ESD82_01805.
3. New starting compound: Toluate <=> cis-1,2-Dihydroxy-4-methylcyclohexa-3,5-diene-1-carboxylate. Toluate + Oxygen + NADH + H+ <=> cis-1,2-Dihydroxy-4-methylcyclohexa-3,5-diene-1-carboxylate + NAD+ (R05290, EC 1.14.12.-). Catalysed by benzoate/toluate 1,2-dioxygenase subunit alpha: ESD82_01820; benzoate/toluate 1,2-dioxygenase subunit beta: benB.
4. cis-1,2-Dihydroxy-4-methylcyclohexa-3,5-diene-1-carboxylate <=> 4-Methylcatechol. cis-1,2-Dihydroxy-4-methylcyclohexa-3,5-diene-1-carboxylate + NAD+ <=> 4-Methylcatechol + CO2 + NADH + H+ (R05292, EC 1.3.1.67). Catalysed by dihydroxycyclohexadiene carboxylate dehydrogenase: ESD82_01805.
5. New starting compound: o-Toluate <=> 1,2-Dihydroxy-6-methylcyclohexa-3,5-dienecarboxylate. o-Toluate + Oxygen + NADH + H+ <=> 1,2-Dihydroxy-6-methylcyclohexa-3,5-dienecarboxylate + NAD+ (R05428, EC 1.14.12.-). Catalysed by benzoate/toluate 1,2-dioxygenase subunit alpha: ESD82_01820; benzoate/toluate 1,2-dioxygenase subunit beta: benB.
6. 1,2-Dihydroxy-6-methylcyclohexa-3,5-dienecarboxylate <=> 2,3-Dihydroxytoluene. 1,2-Dihydroxy-6-methylcyclohexa-3,5-dienecarboxylate + NAD+ <=> 2,3-Dihydroxytoluene + NADH + CO2 + H+ (R05314, EC 1.3.1.68). Catalysed by dihydroxycyclohexadiene carboxylate dehydrogenase: ESD82_01805.
7. New starting compound: m-Methylbenzoate <=> 1,6-Dihydroxy-5-methylcyclohexa-2,4-dienecarboxylate. m-Methylbenzoate + NADH + Oxygen + H+ <=> 1,6-Dihydroxy-5-methylcyclohexa-2,4-dienecarboxylate + NAD+ (R05665, EC 1.14.12.-). Catalysed by benzoate/toluate 1,2-dioxygenase subunit alpha: ESD82_01820; benzoate/toluate 1,2-dioxygenase subunit beta: benB.
8. 1,6-Dihydroxy-5-methylcyclohexa-2,4-dienecarboxylate <=> 2,3-Dihydroxytoluene. 1,6-Dihydroxy-5-methylcyclohexa-2,4-dienecarboxylate + NAD+ <=> 2,3-Dihydroxytoluene + CO2 + NADH + H+ (R05309, EC 1.3.1.-). Catalysed by dihydroxycyclohexadiene carboxylate dehydrogenase: ESD82_01805.

Benzoate degradation, cyclohexanecarboxylic acid =>pimeloyl-CoA (module M00540, partly present)
1. Cyclohexane-1-carboxylate <=> Cyclohexane-1-carbonyl-CoA. Cyclohexane-1-carboxylate + CoA + ATP <=> Cyclohexane-1-carbonyl-CoA + AMP + Diphosphate (R05620, EC 6.2.1.-). Catalysed by cyclohexanecarboxylate-CoA ligase: aliA (ESD82_07070).
2. Cyclohexane-1-carbonyl-CoA <=> Cyclohex-1-ene-1-carbonyl-CoA. Cyclohexane-1-carbonyl-CoA + Acceptor <=> Cyclohex-1-ene-1-carbonyl-CoA + Reduced acceptor (R05619, EC 1.3.-.-). Catalysed by cyclohexanecarboxyl-CoA dehydrogenase: aliB (ESD82_07075).
3. Cyclohex-1-ene-1-carbonyl-CoA <=> 2-Hydroxycyclohexane-1-carbonyl-CoA. Reaction R05600. No gene is listed for this step.
4. 2-Hydroxycyclohexane-1-carbonyl-CoA <=> 2-Oxocyclohexane-1-carbonyl-CoA. 2-Hydroxycyclohexane-1-carbonyl-CoA + NAD+ <=> 2-Oxocyclohexane-1-carbonyl-CoA + NADH + H+ (R05582, EC 1.1.1.-). Catalysed by 2-hydroxycyclohexanecarboxyl-CoA dehydrogenase: ESD82_07110, ESD82_10420.
5. 2-Oxocyclohexane-1-carbonyl-CoA <=> Pimeloyl-CoA. 2-Oxocyclohexane-1-carbonyl-CoA + H2O <=> Pimeloyl-CoA (R05592, EC 3.1.2.-). Catalysed by 2-ketocyclohexanecarboxyl-CoA hydrolase: badI (ESD82_07105).

Galacturonate degradation, bacteria, galacturonate => pyruvate + glyceraldehyde-3P (module M00631, partly present)
1. D-Galacturonate <=> D-Tagaturonate. Reaction R01983. No gene is listed for this step.
2. D-Tagaturonate <=> D-Altronate. D-Altronate + NAD+ <=> D-Tagaturonate + NADH + H+ (R02555, EC 1.1.1.58). Catalysed by tagaturonate reductase: ESD82_14405.
3. D-Altronate <=> 2-Dehydro-3-deoxy-D-gluconate. Reaction R01540. No gene is listed for this step.
4. 2-Dehydro-3-deoxy-D-gluconate <=> 2-Dehydro-3-deoxy-6-phospho-D-gluconate. ATP + 2-Dehydro-3-deoxy-D-gluconate <=> ADP + 2-Dehydro-3-deoxy-6-phospho-D-gluconate (R01541, EC 2.7.1.45). Catalysed by 2-dehydro-3-deoxygluconokinase: ESD82_10205, ESD82_10320, ESD82_14390.
5. 2-Dehydro-3-deoxy-6-phospho-D-gluconate <=> Pyruvate + D-Glyceraldehyde 3-phosphate. Reaction R05605 (eda), as in step 4 of module M00008.

Dimethylsulfoniopropionate (DMSP) degradation, demethylation pathway, DMSP => methanethiol (module M00990, partly present)
1. S,S-Dimethyl-beta-propiothetin <=> 3-(Methylthio)propanoate. Reaction R10333. No gene is listed for this step.
2. 3-(Methylthio)propanoate <=> 3-(Methylthio)propanoyl-CoA. ATP + 3-(Methylthio)propanoate + CoA <=> AMP + Diphosphate + 3-(Methylthio)propanoyl-CoA (R10820, EC 6.2.1.44). Catalysed by 3-(methylthio)propionyl---CoA ligase: ESD82_08920.
3. 3-(Methylthio)propanoyl-CoA <=> 3-(Methylthio)acryloyl-CoA. 3-(Methylthio)propanoyl-CoA + Acceptor <=> 3-(Methylthio)acryloyl-CoA + Reduced acceptor (R11130, EC 1.3.99.41). Catalysed by 3-(methylsulfanyl)propanoyl-CoA dehydrogenase: ESD82_07320, ESD82_19630.
4. 3-(Methylthio)acryloyl-CoA <=> Methanethiol + Acetaldehyde. 3-(Methylthio)acryloyl-CoA + 2 H2O <=> Acetaldehyde + Methanethiol + CoA + CO2 (R10936, EC 4.2.1.155). Catalysed by (methylthio)acryloyl-CoA hydratase: ESD82_11390.

Further reactions
Crotonoyl-CoA <=> (S)-3-Hydroxybutanoyl-CoA. (S)-3-Hydroxybutanoyl-CoA <=> Crotonoyl-CoA + H2O (R03026, EC 4.2.1.17). Catalysed by 3-hydroxyacyl-CoA dehydrogenase / enoyl-CoA hydratase / 3-hydroxybutyryl-CoA epimerase: ESD82_07335.
(S)-3-Hydroxybutanoyl-CoA <=> Acetoacetyl-CoA. (S)-3-Hydroxybutanoyl-CoA + NAD+ <=> Acetoacetyl-CoA + NADH + H+ (R01975, EC 1.1.1.35). Catalysed by 3-hydroxyacyl-CoA dehydrogenase / enoyl-CoA hydratase / 3-hydroxybutyryl-CoA epimerase: ESD82_07335; 3-hydroxyacyl-CoA dehydrogenase: ESD82_07060, ESD82_09545, ESD82_10360.
Catechol <=> 2-Hydroxymuconate semialdehyde. Catechol + Oxygen <=> 2-Hydroxymuconate semialdehyde (R00816, EC 1.13.11.2). Catalysed by catechol 2,3-dioxygenase: ESD82_19290.
2-Hydroxy-2,4-pentadienoate <=> 4-Hydroxy-2-oxopentanoate. 2-Hydroxy-2,4-pentadienoate + H2O <=> 4-Hydroxy-2-oxopentanoate (R02601, EC 4.2.1.80). Catalysed by 2-keto-4-pentenoate hydratase: ESD82_10200.
4-Methylcatechol <=> 2-Hydroxy-5-methyl-cis,cis-muconic semialdehyde. 4-Methylcatechol + Oxygen <=> 2-Hydroxy-5-methyl-cis,cis-muconic semialdehyde (R05295, EC 1.13.11.2). Catalysed by catechol 2,3-dioxygenase: ESD82_19290.
5-Oxopentanoate <=> Glutarate. 5-Oxopentanoate + NAD+ + H2O <=> Glutarate + NADH + H+ (R02401, EC 1.2.1.20). Catalysed by succinate-semialdehyde dehydrogenase / glutarate-semialdehyde dehydrogenase: ESD82_01225, ESD82_02515, ESD82_07605, ESD82_07680, ESD82_15300, ESD82_18500.
Glutaryl-CoA <=> Crotonoyl-CoA. Glutaryl-CoA + Electron-transferring flavoprotein <=> Crotonoyl-CoA + Reduced electron-transferring flavoprotein + CO2 (R02488, EC 1.3.8.6). Catalysed by glutaryl-CoA dehydrogenase: ESD82_02535, ESD82_07050.
Delta1-Piperideine-2-carboxylate <=> L-Pipecolate. L-Pipecolate + NADP+ <=> Delta1-Piperideine-2-carboxylate + NADPH + H+ (R02203, EC 1.5.1.21). Catalysed by delta1-piperideine-2-carboxylate reductase: ESD82_08915, ESD82_09045, ESD82_09100.
trans-Cinnamate <=> cis-3-(3-Carboxyethenyl)-3,5-cyclohexadiene-1,2-diol. trans-Cinnamate + Oxygen + NADH + H+ <=> cis-3-(3-Carboxyethenyl)-3,5-cyclohexadiene-1,2-diol + NAD+ (R06783, EC 1.14.12.19). Catalysed by 3-phenylpropionate/trans-cinnamate dioxygenase ferredoxin reductase component: ESD82_08065, ESD82_18865.
Acetate <=> Acetyl-CoA. ATP + Acetate + CoA <=> AMP + Diphosphate + Acetyl-CoA (R00235, EC 6.2.1.1). Catalysed by acetyl-CoA synthetase: ESD82_00125, acs (ESD82_01480), acs (ESD82_03125).
Formate + Tetrahydrofolate <=> 10-Formyltetrahydrofolate. Tetrahydrofolate + Formate + ATP <=> ADP + Orthophosphate + 10-Formyltetrahydrofolate (R00943, EC 6.3.4.3). Catalysed by formate--tetrahydrofolate ligase: ESD82_15195.
10-Formyltetrahydrofolate <=> 5,10-Methenyltetrahydrofolate. 5,10-Methenyltetrahydrofolate + H2O <=> 10-Formyltetrahydrofolate + H+ (R01655, EC 3.5.4.9). Catalysed by methylenetetrahydrofolate dehydrogenase (NADP+) / methenyltetrahydrofolate cyclohydrolase: folD (ESD82_11100).
5,10-Methenyltetrahydrofolate <=> 5,10-Methylenetetrahydrofolate. 5,10-Methylenetetrahydrofolate + NADP+ <=> 5,10-Methenyltetrahydrofolate + NADPH (R01220, EC 1.5.1.5). Catalysed by methylenetetrahydrofolate dehydrogenase (NADP+) / methenyltetrahydrofolate cyclohydrolase: folD.
5,10-Methylenetetrahydrofolate <=> 5-Methyltetrahydrofolate. 5-Methyltetrahydrofolate + NAD+ <=> 5,10-Methylenetetrahydrofolate + NADH + H+ (R07168, EC 1.5.1.54). Catalysed by methylenetetrahydrofolate reductase (NADH): metF (ESD82_18840).
(2R)-3-Sulfolactate <=> 3-Sulfopyruvate. (2R)-3-Sulfolactate + NAD+ <=> 3-Sulfopyruvate + NADH + H+ (R07136, EC 1.1.1.37). Catalysed by malate dehydrogenase: mdh.
L-Aspartate <=> 4-Phospho-L-aspartate. ATP + L-Aspartate <=> ADP + 4-Phospho-L-aspartate (R00480, EC 2.7.2.4). Catalysed by aspartate kinase: ESD82_13485.
4-Phospho-L-aspartate <=> L-Aspartate 4-semialdehyde. L-Aspartate 4-semialdehyde + Orthophosphate + NADP+ <=> 4-Phospho-L-aspartate + NADPH + H+ (R02291, EC 1.2.1.11). Catalysed by aspartate-semialdehyde dehydrogenase: ESD82_21610.
3-Oxopropanoate <=> Acetyl-CoA. 3-Oxopropanoate + CoA + NAD+ <=> Acetyl-CoA + CO2 + NADH + H+ (R00705, EC 1.2.1.18, 1.2.1.27). Catalysed by malonate-semialdehyde dehydrogenase (acetylating) / methylmalonate-semialdehyde dehydrogenase: ESD82_00305.
3-Oxopropanoate <=> Acetyl-CoA. 3-Oxopropanoate + CoA + NADP+ <=> Acetyl-CoA + CO2 + NADPH + H+ (R00706, EC 1.2.1.18). Catalysed by malonate-semialdehyde dehydrogenase (acetylating) / methylmalonate-semialdehyde dehydrogenase: ESD82_00305.
D-Fructose 6-phosphate <=> D-Fructose 1,6-bisphosphate. ATP + D-Fructose 6-phosphate <=> ADP + D-Fructose 1,6-bisphosphate (R00756, EC 2.7.1.11). Catalysed by 6-phosphofructokinase 2: ESD82_13725.
Oxaloacetate <=> Phosphoenolpyruvate. ATP + Oxaloacetate <=> ADP + Phosphoenolpyruvate + CO2 (R00341, EC 4.1.1.49). Catalysed by phosphoenolpyruvate carboxykinase (ATP): ESD82_07240.
4,5-Dihydroxyphthalate <=> 3,4-Dihydroxybenzoate. 4,5-Dihydroxyphthalate <=> 3,4-Dihydroxybenzoate + CO2 (R01635, EC 4.1.1.55). Catalysed by 4,5-dihydroxyphthalate decarboxylase: ESD82_01060.
Nitrate <=> Nitrite. Nitrate + Hydroquinone <=> Nitrite + Quinone + H2O (R09497, EC 1.7.5.1). Catalysed by nitrate reductase / nitrite oxidoreductase, alpha subunit: ESD82_03010; nitrate reductase / nitrite oxidoreductase, beta subunit: narH; nitrate reductase gamma subunit: narI.
Methanol <=> Formaldehyde. Methanol + 2 Ferricytochrome cL <=> Formaldehyde + 2 Ferrocytochrome cL + 2 H+ (R01146, EC 1.1.2.10). Catalysed by lanthanide-dependent methanol dehydrogenase: ESD82_21230.
Thiosulfate <=> Sulfate. Thiosulfate + 5 H2O + 8 Ferricytochrome c <=> 2 Sulfate + 8 Ferrocytochrome c + 10 H+ (R10151). Catalysed by L-cysteine S-thiosulfotransferase: soxA (ESD82_03395); L-cysteine S-thiosulfotransferase: soxX (ESD82_03410); S-sulfosulfanyl-L-cysteine sulfohydrolase: soxB (ESD82_03390); sulfane dehydrogenase subunit SoxC: soxC (ESD82_03385), soxC (ESD82_08190); sulfur-oxidizing protein SoxY: ESD82_19120; sulfur-oxidizing protein SoxZ: soxZ (ESD82_03400); S-disulfanyl-L-cysteine oxidoreductase SoxD: ESD82_03380, ESD82_08195.
Hydrogen sulfide <=> Sulfur. Hydrogen sulfide + 2 Ferricytochrome c <=> Sulfur + 2 Ferrocytochrome c + 2 H+ (R09499, EC 1.8.2.3). Catalysed by sulfide dehydrogenase [flavocytochrome c] flavoprotein chain: ESD82_03370.
(Z)-But-2-ene-1,2,3-tricarboxylate <=> (2S,3R)-3-Hydroxybutane-1,2,3-tricarboxylate. (2S,3R)-3-Hydroxybutane-1,2,3-tricarboxylate <=> (Z)-But-2-ene-1,2,3-tricarboxylate + H2O (R04425, EC 4.2.1.99). Catalysed by aconitate hydratase A / 2-methylisocitrate dehydratase: acnA.
Acetaldehyde <=> Acetate. Acetaldehyde + NAD+ + H2O <=> Acetate + NADH + H+ (R00710, EC 1.2.1.3). Catalysed by aldehyde dehydrogenase (NAD+): ESD82_01215, ESD82_04355, ESD82_06295, ESD82_07835, ESD82_10485.
Acetaldehyde <=> Acetate. Acetaldehyde + NADP+ + H2O <=> Acetate + NADPH + H+ (R00711, EC 1.2.1.-). Catalysed by aldehyde dehydrogenase: ESD82_19165.
Glycolate <=> Glyoxylate. Glycolate + NADP+ <=> Glyoxylate + NADPH + H+ (R00465, EC 1.1.1.79). Catalysed by glyoxylate/hydroxypyruvate reductase: ESD82_01145, ESD82_04720.
Glycolate <=> Glyoxylate. Glycolate + Oxygen <=> Glyoxylate + Hydrogen peroxide (R00475, EC 1.1.3.15). Catalysed by glycolate dehydrogenase FAD-linked subunit: ESD82_02600; glycolate dehydrogenase FAD-binding subunit: ESD82_02605; glycolate dehydrogenase iron-sulfur subunit: glcF (ESD82_02610).
Glycolate <=> Glyoxylate. Glycolate + Acceptor <=> Glyoxylate + Reduced acceptor (R00476, EC 1.1.99.14). Catalysed by glycolate dehydrogenase FAD-linked subunit: ESD82_02600; glycolate dehydrogenase FAD-binding subunit: ESD82_02605; glycolate dehydrogenase iron-sulfur subunit: glcF.
Glycolate <=> Glyoxylate. Glycolate + NAD+ <=> Glyoxylate + NADH + H+ (R00717, EC 1.1.1.26). Catalysed by glyoxylate reductase: ESD82_13950.
Succinate <=> Succinyl-CoA. Succinyl-CoA + Acetate <=> Acetyl-CoA + Succinate (R10343, EC 2.8.3.18). Catalysed by succinyl-CoA:acetate CoA-transferase: ESD82_06045.
Fumarate + Acetoacetate <=> 4-Fumarylacetoacetate. Acetoacetate + Fumarate <=> 4-Fumarylacetoacetate + H2O (R01364, EC 3.7.1.2). Catalysed by fumarylacetoacetase: fahA (ESD82_10020).
(S)-Malate <=> Glyoxylate. (S)-Malate + CoA <=> Acetyl-CoA + H2O + Glyoxylate (R00472, EC 2.3.3.9). Catalysed by malate synthase: ESD82_04105.
Pyruvate <=> Phosphoenolpyruvate. ATP + Pyruvate <=> ADP + Phosphoenolpyruvate (R00200, EC 2.7.1.40). Catalysed by pyruvate kinase: pyk (ESD82_18590).
Pyruvate <=> Acetyl-CoA. Pyruvate + CoA + NAD+ <=> Acetyl-CoA + CO2 + NADH + H+ (R00209, EC 1.2.1.104). Catalysed by pyruvate dehydrogenase E1 component subunit alpha: pdhA (ESD82_06325); pyruvate dehydrogenase E1 component subunit beta: ESD82_06330; dihydrolipoyl dehydrogenase: lpdA (ESD82_07875), lpdA (ESD82_09360), lpdA (ESD82_12255), lpdA (ESD82_12555); pyruvate dehydrogenase E2 component (dihydrolipoyllysine-residue acetyltransferase): ESD82_06335, ESD82_07975, ESD82_08245.
Pyruvate + Succinate semialdehyde <=> 2,4-Dihydroxyhept-2-enedioate. Succinate semialdehyde + Pyruvate <=> 2,4-Dihydroxyhept-2-enedioate (R01647, EC 4.1.2.52). Catalysed by 4-hydroxy-2-oxoheptanedioate aldolase: ESD82_01055, ESD82_14435.
Succinate semialdehyde <=> Succinate. Succinate semialdehyde + NAD+ + H2O <=> Succinate + NADH + H+ (R00713, EC 1.2.1.16). Catalysed by succinate-semialdehyde dehydrogenase / glutarate-semialdehyde dehydrogenase: ESD82_01225, ESD82_02515, ESD82_07605, ESD82_07680, ESD82_15300, ESD82_18500.
Succinate semialdehyde <=> Succinate. Succinate semialdehyde + NADP+ + H2O <=> Succinate + NADPH + H+ (R00714, EC 1.2.1.16, 1.2.1.79). Catalysed by succinate-semialdehyde dehydrogenase / glutarate-semialdehyde dehydrogenase: ESD82_01225, ESD82_02515, ESD82_07605, ESD82_07680, ESD82_15300, ESD82_18500.
(S)-3-Hydroxybutanoyl-CoA <=> Acetoacetyl-CoA. (S)-3-Hydroxybutanoyl-CoA + NADP+ <=> Acetoacetyl-CoA + NADPH + H+ (R01976, EC 1.1.1.157). Catalysed by 3-hydroxybutyryl-CoA dehydrogenase: ESD82_10195, ESD82_11490.
4-Methylcatechol <=> 3-Methyl-cis,cis-hexadienedioate. 4-Methylcatechol + Oxygen <=> 3-Methyl-cis,cis-hexadienedioate (R05299, EC 1.13.11.1). Catalysed by catechol 1,2-dioxygenase: catA.
3-Methyl-cis,cis-hexadienedioate <=> 3-Methylmuconolactone (R09229, EC 5.5.1.1). Catalysed by muconate cycloisomerase: ESD82_01835.
Oxaloacetate + Glycine <=> Glyoxylate + L-Aspartate. Glycine + Oxaloacetate <=> Glyoxylate + L-Aspartate (R00373, EC 2.6.1.35). Catalysed by glycine---oxaloacetate transaminase: ESD82_04845.
L-Glutamate <=> L-Glutamine. 2 L-Glutamate + NADP+ <=> L-Glutamine + 2-Oxoglutarate + NADPH + H+ (R00114, EC 1.4.1.13). Catalysed by glutamate synthase (NADPH) large chain: gltB; glutamate synthase (NADPH) small chain: ESD82_11945.
2-Oxoglutarate <=> Succinyl-CoA. 2-Oxoglutarate + CoA + NAD+ <=> Succinyl-CoA + CO2 + NADH + H+ (R08549, EC 1.2.1.105). Catalysed by 2-oxoglutarate dehydrogenase E1 component: ESD82_12275; dihydrolipoyl dehydrogenase: lpdA.
4-Aminobutanoate <=> Succinate semialdehyde. 4-Aminobutanoate + 2-Oxoglutarate <=> Succinate semialdehyde + L-Glutamate (R01648, EC 2.6.1.19). Catalysed by 4-aminobutyrate aminotransferase: ESD82_18940.
4-Aminobutanoate <=> Succinate semialdehyde. 4-Aminobutanoate + Pyruvate <=> Succinate semialdehyde + L-Alanine (R10178, EC 2.6.1.96). Catalysed by 4-aminobutyrate---pyruvate transaminase: ESD82_02875.
L-Glutamate <=> L-Glutamyl-tRNA(Glu). tRNA(Glu) + L-Glutamate + ATP <=> L-Glutamyl-tRNA(Glu) + Diphosphate + AMP (R05578, EC 6.1.1.17). Catalysed by glutamyl-tRNA synthetase: ESD82_02120, ESD82_13735.
5-Aminolevulinate <=> Porphobilinogen. 2 5-Aminolevulinate <=> Porphobilinogen + 2 H2O (R00036, EC 4.2.1.24). Catalysed by porphobilinogen synthase: hemB (ESD82_17050).
Porphobilinogen <=> Hydroxymethylbilane. 4 Porphobilinogen + H2O <=> Hydroxymethylbilane + 4 Ammonia (R00084, EC 2.5.1.61). Catalysed by hydroxymethylbilane synthase: hemC (ESD82_14570).
Hydroxymethylbilane <=> Uroporphyrinogen III. Hydroxymethylbilane <=> Uroporphyrinogen III + H2O (R03165, EC 4.2.1.75). Catalysed by uroporphyrinogen-III synthase: ESD82_17155.
Uroporphyrinogen III <=> Precorrin 2. 2 S-Adenosyl-L-methionine + Uroporphyrinogen III <=> 2 S-Adenosyl-L-homocysteine + Precorrin 2 (R03194, EC 2.1.1.107). Catalysed by uroporphyrin-III C-methyltransferase: cobA (ESD82_11410), cobA (ESD82_11815).
3-Phospho-D-glycerate <=> 3-Phosphonooxypyruvate. 3-Phospho-D-glycerate + NAD+ <=> 3-Phosphonooxypyruvate + NADH + H+ (R01513, EC 1.1.1.95). Catalysed by D-3-phosphoglycerate dehydrogenase / 2-oxoglutarate reductase: ESD82_07615, ESD82_14230, ESD82_17810.
Glycerone phosphate <=> Methylglyoxal. Glycerone phosphate <=> Methylglyoxal + Orthophosphate (R01016, EC 4.2.3.3). Catalysed by methylglyoxal synthase: ESD82_20545.
D-Ribose 5-phosphate <=> 5-Phospho-alpha-D-ribose 1-diphosphate. ATP + D-Ribose 5-phosphate <=> AMP + 5-Phospho-alpha-D-ribose 1-diphosphate (R01049, EC 2.7.6.1). Catalysed by ribose-phosphate pyrophosphokinase: ESD82_16980.
D-Lysine <=> 6-Amino-2-oxohexanoate. D-Lysine + 2-Oxo acid <=> 6-Amino-2-oxohexanoate + D-Amino acid (R02851, EC 2.6.1.21). Catalysed by D-alanine transaminase: ESD82_17885.
L-Serine <=> O-Acetyl-L-serine. L-Serine + Acetyl-CoA <=> O-Acetyl-L-serine + CoA (R00586, EC 2.3.1.30). Catalysed by serine O-acetyltransferase: ESD82_04555, cysE (ESD82_07405).
Hydrogen sulfide + O-Acetyl-L-serine <=> Acetate + L-Cysteine. O-Acetyl-L-serine + Hydrogen sulfide <=> L-Cysteine + Acetate (R00897, EC 2.5.1.47). Catalysed by cysteine synthase: ESD82_06480, ESD82_20645.
L-Serine <=> 5,10-Methylenetetrahydromethanopterin. L-Serine + 5,6,7,8-Tetrahydromethanopterin <=> 5,10-Methylenetetrahydromethanopterin + Glycine + H2O (R09099, EC 2.1.2.1). Catalysed by glycine hydroxymethyltransferase: ESD82_06925.
2-Phospho-D-glycerate <=> 3-Phospho-D-glycerate (R01518, EC 5.4.2.12). Catalysed by 2,3-bisphosphoglycerate-independent phosphoglycerate mutase: ESD82_11725.
alpha-D-Glucose 6-phosphate <=> beta-D-Fructose 6-phosphate (R02740, EC 5.3.1.9). Catalysed by glucose-6-phosphate isomerase: ESD82_13905.
Toluate <=> cis-1,2-Dihydroxy-4-methylcyclohexa-3,5-diene-1-carboxylate. Toluate + Oxygen + NADPH + H+ <=> cis-1,2-Dihydroxy-4-methylcyclohexa-3,5-diene-1-carboxylate + NADP+ (R05291, EC 1.14.12.-). Catalysed by benzoate/toluate 1,2-dioxygenase subunit alpha: ESD82_01820; benzoate/toluate 1,2-dioxygenase subunit beta: benB.
cis-1,2-Dihydroxy-4-methylcyclohexa-3,5-diene-1-carboxylate <=> 4-Methylcatechol. cis-1,2-Dihydroxy-4-methylcyclohexa-3,5-diene-1-carboxylate + NADP+ <=> 4-Methylcatechol + CO2 + NADPH + H+ (R05293, EC 1.3.1.67). Catalysed by dihydroxycyclohexadiene carboxylate dehydrogenase: ESD82_01805.
Homogentisate <=> 4-Maleylacetoacetate. Homogentisate + Oxygen <=> 4-Maleylacetoacetate (R02519, EC 1.13.11.5). Catalysed by homogentisate 1,2-dioxygenase: ESD82_10025.
Benzene-1,2,4-triol <=> 2-Maleylacetate. Benzene-1,2,4-triol + Oxygen <=> 2-Maleylacetate (R03891, EC 1.13.11.37). Catalysed by hydroxyquinol 1,2-dioxygenase: ESD82_09860.
Benzene-1,2,4-triol <=> 3-Hydroxy-cis,cis-muconate. Benzene-1,2,4-triol + Oxygen <=> 3-Hydroxy-cis,cis-muconate (R04061, EC 1.13.11.37). Catalysed by hydroxyquinol 1,2-dioxygenase: ESD82_09860.
3-Fumarylpyruvate <=> Fumarate + Pyruvate. 3-Fumarylpyruvate + H2O <=> Fumarate + Pyruvate (R01085, EC 3.7.1.20). Catalysed by fumarylpyruvate hydrolase: ESD82_11060.
4-Hydroxybenzoate <=> Phenol. 4-Hydroxybenzoate <=> Phenol + CO2 (R01238, EC 4.1.1.61). Catalysed by flavin prenyltransferase: ESD82_03065.
3,4-Dihydroxybenzoate <=> 3-Carboxy-cis,cis-muconate. 3,4-Dihydroxybenzoate + Oxygen <=> 3-Carboxy-cis,cis-muconate (R01631, EC 1.13.11.3). Catalysed by protocatechuate 3,4-dioxygenase, alpha subunit: pcaG (ESD82_05175); protocatechuate 3,4-dioxygenase, beta subunit: pcaH (ESD82_05180).
Formate <=> CO2. Formate + NAD+ <=> H+ + CO2 + NADH (R00519, EC 1.17.1.9). Catalysed by formate dehydrogenase major subunit: ESD82_07260, fdnG (ESD82_21340); formate dehydrogenase iron-sulfur subunit: ESD82_07265, fdxH (ESD82_21345); formate dehydrogenase subunit delta: ESD82_07250; formate dehydrogenase subunit gamma: ESD82_07270, ESD82_21350.
4-Hydroxybenzoate <=> 3,4-Dihydroxybenzoate. 4-Hydroxybenzoate + Oxygen + NADPH + H+ <=> 3,4-Dihydroxybenzoate + NADP+ + H2O (R01298, EC 1.14.13.2). Catalysed by p-hydroxybenzoate 3-monooxygenase: pobA (ESD82_05205).
4-Hydroxybenzoate <=> 4-Hydroxybenzoyl-CoA. 4-Hydroxybenzoyl-CoA + H2O <=> 4-Hydroxybenzoate + CoA (R01301, EC 3.1.2.23). Catalysed by 4-hydroxybenzoyl-CoA thioesterase: ESD82_07030, ESD82_10165.
Benzoate <=> (1R,6S)-1,6-Dihydroxycyclohexa-2,4-diene-1-carboxylate. Benzoate + NADPH + H+ + Oxygen <=> (1R,6S)-1,6-Dihydroxycyclohexa-2,4-diene-1-carboxylate + NADP+ (R05622, EC 1.14.12.10). Catalysed by benzoate/toluate 1,2-dioxygenase subunit alpha: ESD82_01820; benzoate/toluate 1,2-dioxygenase subunit beta: benB.
2,3-Dihydroxytoluene <=> 2-Hydroxy-6-keto-2,4-heptadienoate. 2,3-Dihydroxytoluene + Oxygen <=> 2-Hydroxy-6-keto-2,4-heptadienoate (R04089, EC 1.13.11.2). Catalysed by catechol 2,3-dioxygenase: ESD82_19290.
Methylamine <=> Formaldehyde. Methylamine + H2O + 2 Amicyanin <=> Formaldehyde + Ammonia + 2 Reduced amicyanin + 2 H+ (R00606, EC 1.4.9.1). Catalysed by quinohemoprotein amine dehydrogenase: peaA (ESD82_08405).
Formaldehyde <=> Formate. Formaldehyde + NAD+ + H2O <=> Formate + NADH + H+ (R00604, EC 1.2.1.46). Catalysed by glutathione-independent formaldehyde dehydrogenase: fdhA (ESD82_09175).
Formaldehyde <=> S-(Hydroxymethyl)glutathione. Glutathione + Formaldehyde <=> S-(Hydroxymethyl)glutathione (R06982, EC 4.4.1.22). Catalysed by S-(hydroxymethyl)glutathione synthase: gfa (ESD82_21255).
S-(Hydroxymethyl)glutathione <=> S-Formylglutathione. S-(Hydroxymethyl)glutathione + NAD+ <=> S-Formylglutathione + NADH + H+ (R06983, EC 1.1.1.284). Catalysed by S-(hydroxymethyl)glutathione dehydrogenase / alcohol dehydrogenase: ESD82_21250.
S-Formylglutathione <=> Formate. S-Formylglutathione + H2O <=> Formate + Glutathione (R00527, EC 3.1.2.12). Catalysed by S-formylglutathione hydrolase: fghA (ESD82_21235).
D-Gluconic acid <=> 6-Phospho-D-gluconate. ATP + D-Gluconic acid <=> ADP + 6-Phospho-D-gluconate (R01737, EC 2.7.1.12). Catalysed by gluconokinase: ESD82_00240.
L-Aspartate 4-semialdehyde <=> (2S,4S)-4-Hydroxy-2,3,4,5-tetrahydrodipicolinate. L-Aspartate 4-semialdehyde + Pyruvate <=> (2S,4S)-4-Hydroxy-2,3,4,5-tetrahydrodipicolinate + H2O (R10147, EC 4.3.3.7). Catalysed by 4-hydroxy-tetrahydrodipicolinate synthase: ESD82_06570, dapA (ESD82_08895), ESD82_15780, ESD82_18340, ESD82_20700.
3-Hydroxypimeloyl-CoA <=> 3-Oxopimeloyl-CoA. 3-Hydroxypimeloyl-CoA + NAD+ <=> 3-Oxopimeloyl-CoA + NADH + H+ (R05305, EC 1.1.1.35). Catalysed by 3-hydroxyacyl-CoA dehydrogenase / enoyl-CoA hydratase / 3-hydroxybutyryl-CoA epimerase: ESD82_07335; 3-hydroxyacyl-CoA dehydrogenase: ESD82_07060, ESD82_09545, ESD82_10360.
Xanthine <=> Urate. Xanthine + NAD+ + H2O <=> Urate + NADH + H+ (R02103, EC 1.17.1.4). Catalysed by xanthine dehydrogenase small subunit: xdhA (ESD82_04895); xanthine dehydrogenase large subunit: xdhB (ESD82_04900).
5-Hydroxyisourate <=> 5-Hydroxy-2-oxo-4-ureido-2,5-dihydro-1H-imidazole-5-carboxylate. 5-Hydroxyisourate + H2O <=> 5-Hydroxy-2-oxo-4-ureido-2,5-dihydro-1H-imidazole-5-carboxylate (R06601, EC 3.5.2.17). Catalysed by 5-hydroxyisourate hydrolase: uraH (ESD82_04875).
(S)-Allantoin <=> Allantoate. (S)-Allantoin + H2O <=> Allantoate (R02425, EC 3.5.2.5). Catalysed by allantoinase: puuE (ESD82_02175).
Urea <=> HCO3- + Ammonia. Urea + 2 H2O <=> HCO3- + 2 Ammonia (R13420, EC 3.5.1.5). Catalysed by urease subunit alpha: ureC (ESD82_06595); urease subunit beta: ESD82_06600; urease subunit gamma: ESD82_06610.
